Cardiolipin Biosynthesis CL(i-13:0/i-18:0/i-21:0/i-13:0) (SMP0059131, PW060070)

Organism: Homo sapiens
Category: Disease

Description
Cardiolipin (CL) is an important component of the inner mitochondrial membrane where it constitutes about 20% of the total lipid composition. It is essential for the optimal function of numerous enzymes that are involved in mitochondrial energy metabolism. (Wikipedia) Cardiolipin biosynthesis occurs mainly in the mitochondria, but there also exists an alternative synthesis route for CDP-diacylglycerol that takes place in the endoplasmic reticulum. This second route may supplement this pathway. All membrane-localized enzymes are coloured dark green in the image. First, dihydroxyacetone phosphate (or glycerone phosphate) from glycolysis is used by the cytosolic enzyme glycerol-3-phosphate dehydrogenase [NAD(+)] to synthesize sn-glycerol 3-phosphate. Second, the mitochondrial outer membrane enzyme glycerol-3-phosphate acyltransferase esterifies an acyl-group to the sn-1 position of sn-glycerol 3-phosphate to form 1-acyl-sn-glycerol 3-phosphate (lysophosphatidic acid or LPA). Third, the enzyme 1-acyl-sn-glycerol-3-phosphate acyltransferase converts LPA into phosphatidic acid (PA or 1,2-diacyl-sn-glycerol 3-phosphate) by esterifying an acyl-group to the sn-2 position of the glycerol backbone. PA is then transferred to the inner mitochondrial membrane to continue cardiolipin synthesis. Fourth, magnesium-dependent phosphatidate cytidylyltransferase catalyzes the conversion of PA into CDP-diacylglycerol. Fifth, CDP-diacylglycerol--glycerol-3-phosphate 3-phosphatidyltransferase synthesizes phosphatidylglycerophosphate (PGP). Sixth, phosphatidylglycerophosphatase and protein-tyrosine phosphatase dephosphorylates PGP to form phosphatidylglycerol (PG). Last, cardiolipin synthase catalyzes the synthesis of cardiolipin by transferring a phosphatidyl group from a second CDP-diacylglycerol to PG. It requires a divalent metal cation cofactor. Newly synthesized cardiolipins undergo remodeling, a process carried out by the enzyme tafazzin. A mutated tafazzin gene disrupts this post-synthetic remodeling and causes Barth syndrome (BTHS), an X-linked human disease (PMID: 16973164). BTHS patients seem to lack acyl specificity and consequently, many potential cardiolipin species can exist (PMID: 16226238).

Reactions
1. NADH + Dihydroxyacetone phosphate + Hydrogen Ion => NAD + Glycerol 3-phosphate; catalysed by Glycerol-3-phosphate dehydrogenase [NAD(+)], cytoplasmic (GPD1)
2. Isotridecanoyl-CoA + Glycerol 3-phosphate => Coenzyme A + LPA(i-13:0/0:0); catalysed by Glycerol-3-phosphate acyltransferase 1, mitochondrial (GPAM)
3. LPA(i-13:0/0:0) + Isooctadecanoyl-CoA => Coenzyme A + PA(i-13:0/i-18:0); catalysed by 1-acyl-sn-glycerol-3-phosphate acyltransferase epsilon (AGPAT5)
4. Cytidine triphosphate + PA(i-13:0/i-18:0) => CDP-DG(i-13:0/i-18:0) + Pyrophosphate; catalysed by Phosphatidate cytidylyltransferase 2 (CDS2); EC 2.7.7.41
5. CDP-DG(i-13:0/i-18:0) + Glycerol 3-phosphate => Cytidine monophosphate + PGP(i-13:0/i-18:0); catalysed by CDP-diacylglycerol--glycerol-3-phosphate 3-phosphatidyltransferase, mitochondrial (PGS1); EC 2.7.8.5
6. PGP(i-13:0/i-18:0) + Water => PG(i-13:0/i-18:0) + Phosphate; catalysed by Phosphatidylglycerophosphatase and protein-tyrosine phosphatase 1 (PTPMT1)
7. PG(i-13:0/i-18:0) + CDP-DG(i-21:0/i-13:0) => Cytidine monophosphate + CL(i-13:0/i-18:0/i-21:0/i-13:0); catalysed by Cardiolipin synthase (CRLS1)

Linked pathways
Glycolysis via Dihydroxyacetone phosphate

Proteins
Phosphatidate cytidylyltransferase 2 (CDS2, O95674); Cardiolipin synthase (CRLS1, Q9UJA2); CDP-diacylglycerol--glycerol-3-phosphate 3-phosphatidyltransferase, mitochondrial (PGS1, Q32NB8); Glycerol-3-phosphate acyltransferase 1, mitochondrial (GPAM, Q9HCL2); Glycerol-3-phosphate dehydrogenase [NAD(+)], cytoplasmic (GPD1, P21695); Phosphatidylglycerophosphatase and protein-tyrosine phosphatase 1 (PTPMT1, Q8WUK0); 1-acyl-sn-glycerol-3-phosphate acyltransferase epsilon (AGPAT5, Q9NUQ2)

Metabolites
CDP-DG(i-13:0/i-18:0); CDP-DG(i-21:0/i-13:0); CL(i-13:0/i-18:0/i-21:0/i-13:0); Coenzyme A; Cytidine monophosphate; Cytidine triphosphate; Dihydroxyacetone phosphate; Glycerol 3-phosphate; Hydrogen Ion; Isooctadecanoyl-CoA; Isotridecanoyl-CoA; LPA(i-13:0/0:0); NAD; NADH; PA(i-13:0/i-18:0); PG(i-13:0/i-18:0); PGP(i-13:0/i-18:0); Phosphate; Pyrophosphate; Water

References
PMID 16678169, PMID 21173190, PMID 22409430, PMID 18238778, PMID 16460752, PMID 24549054, PMID 7772607, PMID 14702039, PMID 17974005